One subsystem of . (ModelSEED/MicrobiomeNotebooks), a genome-scale metabolic model of Ruminococcus bromii: 14 reactions and 15 genes.
The model file names no subsystems; reactions are grouped by the subsystem or pathway that their identifiers have in BiGG, VMH, KEGG or MetaCyc, so a group may be only a fragment of its pathway.

reaction | equation | compartment | EC | gene rule | PMID
ATP:oxaloacetate carboxy-lyase (transphosphorylating;phosphoenolpyruvate-forming) | ATP + Oxaloacetate => ADP + CO2 + Phosphoenolpyruvate | cytosol | 4.1.1.49 | GDHELL_07910 | -
ATP:pyruvate 2-O-phosphotransferase | ADP + Phosphoenolpyruvate + H+ => ATP + Pyruvate | cytosol | 2.7.1.40 | GDHELL_05400 | -
(S)-Lactate:NAD+ oxidoreductase | NAD + L-Lactate <=> NADH + Pyruvate + H+ | cytosol | 1.1.1.27 | GDHELL_04820 | -
pyruvate:thiamin diphosphate acetaldehydetransferase (decarboxylating) | Pyruvate + TPP + H+ => CO2 + 2-Hydroxyethyl-ThPP | cytosol | 1.2.4.1, 2.2.1.6, 4.1.1.1 | GDHELL_08085 or GDHELL_05785 or GDHELL_08090 | -
2-phospho-D-glycerate hydro-lyase (phosphoenolpyruvate-forming) | 2-Phospho-D-glycerate <=> H2O + Phosphoenolpyruvate | cytosol | 4.2.1.11 | GDHELL_03150 | -
D-Glyceraldehyde-3-phosphate:NAD+ oxidoreductase(phosphorylating) | NAD + Phosphate + Glyceraldehyde3-phosphate <=> NADH + H+ + 1,3-Bisphospho-D-glycerate | cytosol | 1.2.1.12, 1.2.1.59 | GDHELL_04085 | -
ATP:3-phospho-D-glycerate 1-phosphotransferase | ATP + 3-Phosphoglycerate <=> ADP + 1,3-Bisphospho-D-glycerate | cytosol | 2.7.2.3 | GDHELL_07355 | -
D-glyceraldehyde-3-phosphate aldose-ketose-isomerase | Glyceraldehyde3-phosphate <=> Glycerone-phosphate | cytosol | 5.3.1.1 | GDHELL_07350 | -
2-Phospho-D-glycerate 2,3-phosphomutase | 2-Phospho-D-glycerate <=> 3-Phosphoglycerate | cytosol | 5.4.2.1, 5.4.2.11, 5.4.2.12 | GDHELL_07345 | -
Ethanol:NAD+ oxidoreductase | NAD + Ethanol <=> NADH + H+ + Acetaldehyde | cytosol | 1.1.1.1, 1.1.1.71 | GDHELL_05140 | -
alpha-D-Glucose 1-phosphate 1,6-phosphomutase | Glucose-1-phosphate <=> D-glucose-6-phosphate | cytosol | 5.4.2.2, 5.4.2.5 | GDHELL_02870 | -
D-glucose 1-epimerase | D-Glucose <=> beta-D-Glucose | cytosol | 5.1.3.3 | GDHELL_00855 | -
ATP:alpha-D-glucose 6-phosphotransferase | ATP + ALPHA-D-GLUCOSE <=> ADP + H+ + 6-O-phosphonato-alpha-D-glucopyranose | cytosol | 2.7.1.1, 2.7.1.2 | GDHELL_05985 | -
phosphoglucose mutase | Glucose-1-phosphate <=> 6-O-phosphonato-alpha-D-glucopyranose | cytosol | 5.4.2.2 | GDHELL_02870 | -

Subsystem: Glycolysis / Gluconeogenesis